Organism: Rattus norvegicus
Category: Metabolic

Reactions
1. NADH + Dihydroxyacetone phosphate + Hydrogen Ion => NAD + Glycerol 3-phosphate; catalysed by Glycerol-3-phosphate dehydrogenase [NAD(+)], cytoplasmic (Gpd1l)
2. Tetradecanoyl-CoA + Glycerol 3-phosphate => Coenzyme A + LPA(14:0/0:0); catalysed by Glycerol-3-phosphate acyltransferase 2, mitochondrial (Gpat2)
3. Transport: LPA(14:0/0:0) [Mitochondrial Outer Membrane] => LPA(14:0/0:0) [Endoplasmic Reticulum Membrane]
4. alpha-Linolenoyl-CoA + LPA(14:0/0:0) => Coenzyme A + PA(14:0/18:3(9Z,12Z,15Z)); catalysed by 1-acylglycerol-3-phosphate O-acyltransferase 1
5. Water + PA(14:0/18:3(9Z,12Z,15Z)) => DG(14:0/18:3(9Z,12Z,15Z)/0:0) + Phosphate; catalysed by Lipin 2
6. DG(14:0/18:3(9Z,12Z,15Z)/0:0) + Meadoyl-CoA => Coenzyme A + TG(14:0/18:3(9Z,12Z,15Z)/20:3(5Z,8Z,11Z)); catalysed by Diacylglycerol O-acyltransferase (Dgat1)

Linked pathways
Glycolysis via Dihydroxyacetone phosphate

Proteins
Glycerol-3-phosphate dehydrogenase [NAD(+)] (Gpd1l, D3ZAP9); Glycerol-3-phosphate acyltransferase 2, mitochondrial (Gpat2, D3ZI76); 1-acylglycerol-3-phosphate O-acyltransferase 1; Lipin 2; Diacylglycerol O-acyltransferase 1 (Dgat1, Q9ERM3)

Metabolites
Coenzyme A; DG(14:0/18:3(9Z,12Z,15Z)/0:0); Dihydroxyacetone phosphate; Glycerol 3-phosphate; Hydrogen Ion; LPA(14:0/0:0); Meadoyl-CoA; NAD; NADH; PA(14:0/18:3(9Z,12Z,15Z)); Phosphate; TG(14:0/18:3(9Z,12Z,15Z)/20:3(5Z,8Z,11Z)); Tetradecanoyl-CoA; Water; alpha-Linolenoyl-CoA

Description
A triglyceride (TG, triacylglycerol, TAG, or triacylglyceride) is an ester derived from glycerol and three fatty acids. Triglycerides are the main constituents of body fat in humans and other animals, as well as vegetable fat. They are also present in the blood to enable the bidirectional transference of adipose fat and blood glucose from the liver, and are a major component of human skin oils (Wikipedia). De novo biosynthesis of triglycerides is also known as the phosphatidic acid pathway, and it is mainly associated with the liver and adipose tissue. All membrane-localized enzymes are coloured dark green in the image. First, dihydroxyacetone phosphate (or glycerone phosphate) from glycolysis is used by the cytosolic enzyme glycerol-3-phosphate dehydrogenase [NAD(+)] to synthesize sn-glycerol 3-phosphate. Second, the mitochondrial outer membrane enzyme glycerol-3-phosphate acyltransferase esterifies an acyl-group to the sn-1 position of sn-glycerol 3-phosphate to form 1-acyl-sn-glycerol 3-phosphate (lysophosphatidic acid or LPA). The next three steps are localized to the endoplasmic reticulum membrane. The enzyme 1-acyl-sn-glycerol-3-phosphate acyltransferase converts LPA into phosphatidic acid (1,2-diacyl-sn-glycerol 3-phosphate) by esterifying an acyl-group to the sn-2 position of the glycerol backbone. Next, magnesium-dependent phosphatidate phosphatase catalyzes the conversion of phosphatidic acid into diacylglycerol. Last, the enzyme diacylglycerol O-acyltransferase synthesizes triacylglycerol from diacylglycerol and a fatty acyl-CoA.

Pathway: De Novo Triacylglycerol Biosynthesis TG(14:0/18:3(9Z,12Z,15Z)/20:3(5Z,8Z,11Z)) (SMP0088165, PW089184)